A KEGG organism pathway
Organism: Hydractinia symbiolongicarpus (Eukaryotes > Animals > other Eumetazoa > Cnidarians) (part 1 of 2)
Projected from a reference pathway through KEGG orthologs, so not all of it need apply to this organism.

Reaction sequence 1:
1) Glycine <=> 5-Aminolevulinate. Succinyl-CoA + Glycine <=> 5-Aminolevulinate + CoA + CO2 (R00830, EC 2.3.1.37). Catalysed by 5-aminolevulinate synthase: 130626102.
2) 5-Aminolevulinate <=> Porphobilinogen. 2 5-Aminolevulinate <=> Porphobilinogen + 2 H2O (R00036, EC 4.2.1.24). Catalysed by porphobilinogen synthase: 130612050.
3) Porphobilinogen <=> Hydroxymethylbilane. 4 Porphobilinogen + H2O <=> Hydroxymethylbilane + 4 Ammonia (R00084, EC 2.5.1.61). Catalysed by hydroxymethylbilane synthase: 130635967.
4) Hydroxymethylbilane <=> Uroporphyrinogen III. Hydroxymethylbilane <=> Uroporphyrinogen III + H2O (R03165, EC 4.2.1.75). Catalysed by uroporphyrinogen-III synthase: 130612087, 130662594.
5) Uroporphyrinogen III <=> Coproporphyrinogen III. Uroporphyrinogen III <=> Coproporphyrinogen III + 4 CO2 (R03197, EC 4.1.1.37). Catalysed by uroporphyrinogen decarboxylase: 130630627.
6) Coproporphyrinogen III <=> Protoporphyrinogen IX. Coproporphyrinogen III + Oxygen <=> Protoporphyrinogen IX + 2 CO2 + 2 H2O (R03220, EC 1.3.3.3). Catalysed by coproporphyrinogen III oxidase: 130623669, 130623670.
7) Protoporphyrinogen IX <=> Protoporphyrin. Protoporphyrinogen IX + 3 Oxygen <=> Protoporphyrin + 3 Hydrogen peroxide (R03222, EC 1.3.3.4). Catalysed by protoporphyrinogen/coproporphyrinogen III oxidase: 130636340.
8) Protoporphyrin <=> Heme. Protoporphyrin + Fe2+ <=> Heme + 2 H+ (R00310, EC 4.98.1.1). Catalysed by protoporphyrin/coproporphyrin ferrochelatase: 130657054.

Reaction sequence 2:
1) Acetyl-CoA <=> Acetoacetyl-CoA. 2 Acetyl-CoA <=> CoA + Acetoacetyl-CoA (R00238, EC 2.3.1.16, 2.3.1.9). Catalysed by acetyl-CoA C-acetyltransferase: 130644995, 130645625; acetyl-CoA acyltransferase 2: 130628899; acetyl-CoA acyltransferase: 130654713.
2) Acetoacetyl-CoA + Acetyl-CoA <=> (S)-3-Hydroxy-3-methylglutaryl-CoA. (S)-3-Hydroxy-3-methylglutaryl-CoA + CoA <=> Acetyl-CoA + H2O + Acetoacetyl-CoA (R01978, EC 2.3.3.10). Catalysed by hydroxymethylglutaryl-CoA synthase: 130662494.
3) (S)-3-Hydroxy-3-methylglutaryl-CoA <=> (R)-Mevalonate. (R)-Mevalonate + CoA + 2 NADP+ <=> (S)-3-Hydroxy-3-methylglutaryl-CoA + 2 NADPH + 2 H+ (R02082, EC 1.1.1.34). Catalysed by hydroxymethylglutaryl-CoA reductase (NADPH): 130630546.
4) (R)-Mevalonate <=> (R)-5-Phosphomevalonate. ATP + (R)-Mevalonate <=> ADP + (R)-5-Phosphomevalonate (R02245, EC 2.7.1.36). Catalysed by mevalonate kinase: 130642123.
5) (R)-5-Phosphomevalonate <=> (R)-5-Diphosphomevalonate. ATP + (R)-5-Phosphomevalonate <=> ADP + (R)-5-Diphosphomevalonate (R03245, EC 2.7.4.2). Catalysed by phosphomevalonate kinase: 130655013, 130655014.
6) (R)-5-Diphosphomevalonate <=> Isopentenyl diphosphate. ATP + (R)-5-Diphosphomevalonate <=> ADP + Orthophosphate + Isopentenyl diphosphate + CO2 (R01121, EC 4.1.1.33). Catalysed by diphosphomevalonate decarboxylase: 130613744.
7) Isopentenyl diphosphate <=> Dimethylallyl diphosphate (R01123, EC 5.3.3.2). Catalysed by isopentenyl-diphosphate Delta-isomerase: 130630618.

Reaction sequence 3 (genes listed for only part of it):
1) D-Ribulose 1,5-bisphosphate <=> 2-Phosphoglycolate + 3-Phospho-D-glycerate. Reaction R03140. No gene is listed for this step.
2) 2-Phosphoglycolate <=> Glycolate. 2-Phosphoglycolate + H2O <=> Glycolate + Orthophosphate (R01334, EC 3.1.3.18). Catalysed by phosphoglycolate phosphatase: 130654781, 130654782.
3) Glycolate + Oxygen <=> Glyoxylate + Hydrogen peroxide (R00475, EC 1.1.3.15). Catalysed by (S)-2-hydroxy-acid oxidase: 130656623, 130656629, 130656630, 130657737.
4) Hydrogen peroxide <=> Oxygen. 2 Hydrogen peroxide <=> Oxygen + 2 H2O (R00009, EC 1.11.1.6). Catalysed by catalase: 130645595.
5) From the product of step 3: Glyoxylate + L-Glutamate <=> 2-Oxoglutarate + Glycine. Glycine + 2-Oxoglutarate <=> Glyoxylate + L-Glutamate (R00372, EC 2.6.1.44). Catalysed by alanine-glyoxylate transaminase / (R)-3-amino-2-methylpropionate-pyruvate transaminase: 130613780.
* Alternative to step 5: Glyoxylate => Glycine. L-Alanine + Glyoxylate <=> Pyruvate + Glycine (R00369, EC 2.6.1.44). Catalysed by alanine-glyoxylate transaminase / (R)-3-amino-2-methylpropionate-pyruvate transaminase: 130613780.
6) Glycine <=> L-Serine. 5,10-Methylenetetrahydrofolate + Glycine + H2O <=> Tetrahydrofolate + L-Serine (R00945, EC 2.1.2.1). Catalysed by glycine hydroxymethyltransferase: 130622722, 130649529.
7) L-Serine + Glyoxylate <=> Hydroxypyruvate + Glycine. Reaction R00588. No gene is listed for this step.
8) Hydroxypyruvate <=> D-Glycerate. D-Glycerate + NAD+ <=> Hydroxypyruvate + NADH + H+ (R01388, EC 1.1.1.81). Catalysed by glyoxylate/hydroxypyruvate reductase: 130657452, 130657455. Alternatively: D-Glycerate + NADP+ <=> Hydroxypyruvate + NADPH + H+ (R01392, EC 1.1.1.79, 1.1.1.81). Catalysed by glyoxylate/hydroxypyruvate reductase: 130657452, 130657455.
9) D-Glycerate <=> 3-Phospho-D-glycerate. Reaction R01514. No gene is listed for this step.
10) From the product of step 7: Glycine <=> Ammonia. Glycine + Tetrahydrofolate + NAD+ <=> 5,10-Methylenetetrahydrofolate + Ammonia + CO2 + NADH + H+ (R01221, EC 1.4.1.27). Catalysed by glycine cleavage system P protein (glycine dehydrogenase): 130630229; dihydrolipoyl dehydrogenase: 130655751; glycine cleavage system T protein (aminomethyltransferase): 130626146; glycine cleavage system H protein: 130614707.

Reaction sequence 4 (genes listed for only part of it):
1) Acetyl-CoA + Oxaloacetate <=> Citrate. Citrate + CoA <=> Acetyl-CoA + H2O + Oxaloacetate (R00351, EC 2.3.3.1). Catalysed by citrate synthase: 130622180.
2) Citrate <=> cis-Aconitate. Citrate <=> cis-Aconitate + H2O (R01325, EC 4.2.1.3). Catalysed by aconitate hydratase: 130648841, 130654990.
3) cis-Aconitate <=> Isocitrate. Isocitrate <=> cis-Aconitate + H2O (R01900, EC 4.2.1.3). Catalysed by aconitate hydratase: 130648841, 130654990.
4) Isocitrate <=> Glyoxylate. Reaction R00479. No gene is listed for this step.
5) Acetyl-CoA + Glyoxylate <=> (S)-Malate. (S)-Malate + CoA <=> Acetyl-CoA + H2O + Glyoxylate (R00472, EC 2.3.3.9). Catalysed by malate synthase: 130623466.
6) (S)-Malate <=> Oxaloacetate. (S)-Malate + NAD+ <=> Oxaloacetate + NADH + H+ (R00342, EC 1.1.1.37). Catalysed by malate dehydrogenase: 130657541; malate dehydrogenase: 130624336.

Reaction sequence 5 (genes listed for only part of it):
1) Ammonia <=> L-Glutamine. ATP + L-Glutamate + Ammonia <=> ADP + Orthophosphate + L-Glutamine (R00253, EC 6.3.1.2). Catalysed by glutamine synthetase: 130639621, 130642601.
2) L-Glutamine <=> Carbamoyl phosphate. 2 ATP + L-Glutamine + HCO3- + H2O <=> 2 ADP + Orthophosphate + L-Glutamate + Carbamoyl phosphate (R00575, EC 6.3.5.5). Catalysed by carbamoyl-phosphate synthase / aspartate carbamoyltransferase / dihydroorotase: 130653926.
3) Carbamoyl phosphate <=> L-Citrulline. Carbamoyl phosphate + L-Ornithine <=> Orthophosphate + L-Citrulline (R01398, EC 2.1.3.3). Catalysed by ornithine carbamoyltransferase: 130645560.
4) L-Citrulline <=> N-(L-Arginino)succinate. ATP + L-Citrulline + L-Aspartate <=> AMP + Diphosphate + N-(L-Arginino)succinate (R01954, EC 6.3.4.5). Catalysed by argininosuccinate synthase: 130612669.
5) N-(L-Arginino)succinate <=> L-Arginine. N-(L-Arginino)succinate <=> Fumarate + L-Arginine (R01086, EC 4.3.2.1). Catalysed by argininosuccinate lyase: 130621703, 130622455.
6) L-Arginine <=> CO2 + Ammonia. Reaction R13308. No gene is listed for this step.

Reaction sequence 6 (genes listed for only part of it):
1) Dimethylallyl diphosphate + Isopentenyl diphosphate <=> Geranyl diphosphate. Dimethylallyl diphosphate + Isopentenyl diphosphate <=> Diphosphate + Geranyl diphosphate (R01658, EC 2.5.1.1). Catalysed by farnesyl diphosphate synthase: 130635838, 130640889, 130643945.
2) Geranyl diphosphate + Isopentenyl diphosphate <=> trans,trans-Farnesyl diphosphate. Geranyl diphosphate + Isopentenyl diphosphate <=> Diphosphate + trans,trans-Farnesyl diphosphate (R02003, EC 2.5.1.10). Catalysed by farnesyl diphosphate synthase: 130635838, 130640889, 130643945.
3) trans,trans-Farnesyl diphosphate + Isopentenyl diphosphate <=> Geranylgeranyl diphosphate. Reaction R02061. No gene is listed for this step.

Further reactions:
* Delta7-Avenasterol <=> 5-Dehydroavenasterol. Delta7-Avenasterol + 2 Ferrocytochrome b5 + Oxygen + 2 H+ <=> 5-Dehydroavenasterol + 2 Ferricytochrome b5 + 2 H2O (R07486, EC 1.14.19.20). Catalysed by Delta7-sterol 5-desaturase: 130641803.
* 5-Dehydroavenasterol <=> Isofucosterol (R07487, EC 1.3.1.21). Catalysed by 7-dehydrocholesterol reductase: 130621501.
* Isofucosterol <=> beta-Sitosterol. Isofucosterol + NADPH + H+ <=> beta-Sitosterol + NADP+ (R07488, EC 1.3.1.-). Catalysed by Delta24-sterol reductase: 130647125.
* Episterol <=> 5-Dehydroepisterol. Episterol + 2 Ferrocytochrome b5 + Oxygen + 2 H+ <=> 5-Dehydroepisterol + 2 Ferricytochrome b5 + 2 H2O (R07491, EC 1.14.19.20). Catalysed by Delta7-sterol 5-desaturase: 130641803.
* 5-Dehydroepisterol <=> 24-Methylenecholesterol (R07492, EC 1.3.1.21). Catalysed by 7-dehydrocholesterol reductase: 130621501.
* 24-Methylenecholesterol <=> Campesterol. 24-Methylenecholesterol + NADPH + H+ <=> Campesterol + NADP+ (R07493, EC 1.3.1.-). Catalysed by Delta24-sterol reductase: 130647125.
* 4,4-Dimethyl-5alpha-cholesta-8,14,24-trien-3beta-ol <=> 14-Demethyllanosterol. 14-Demethyllanosterol + NADP+ <=> 4,4-Dimethyl-5alpha-cholesta-8,14,24-trien-3beta-ol + NADPH + H+ (R05639, EC 1.3.1.70). Catalysed by Delta14-sterol reductase (lamin-B receptor): 130657323, 130657325.
* OPC8-CoA <=> trans-2-Enoyl-OPC8-CoA. OPC8-CoA + FAD <=> trans-2-Enoyl-OPC8-CoA + FADH2 (R07888, EC 1.3.3.6). Catalysed by acyl-CoA oxidase: 130624168, 130624169, 130640800, 130641180, 130645035.
* OPC6-CoA <=> trans-2-Enoyl-OPC6-CoA. OPC6-CoA + FAD <=> trans-2-Enoyl-OPC6-CoA + FADH2 (R07892, EC 1.3.3.6). Catalysed by acyl-CoA oxidase: 130624168, 130624169, 130640800, 130641180, 130645035.
* OPC4-CoA <=> trans-2-Enoyl-OPC4-CoA. OPC4-CoA + FAD <=> trans-2-Enoyl-OPC4-CoA + FADH2 (R07896, EC 1.3.3.6). Catalysed by acyl-CoA oxidase: 130624168, 130624169, 130640800, 130641180, 130645035.
* 4-Coumarate <=> p-Coumaroyl-CoA. ATP + 4-Coumarate + CoA <=> AMP + Diphosphate + p-Coumaroyl-CoA (R01616, EC 6.2.1.12). Catalysed by 4-coumarate--CoA ligase: 130641237, 130641298, 130642241.
* p-Coumaroyl-CoA <=> 4-Coumaroylshikimate. p-Coumaroyl-CoA + Shikimate <=> CoA + 4-Coumaroylshikimate (R02416, EC 2.3.1.133). Catalysed by shikimate O-hydroxycinnamoyltransferase: 130636699, 130647513.
* 5-O-Caffeoylshikimic acid <=> Caffeoyl-CoA. 5-O-Caffeoylshikimic acid + CoA <=> Caffeoyl-CoA + Shikimate (R07433, EC 2.3.1.133). Catalysed by shikimate O-hydroxycinnamoyltransferase: 130636699, 130647513.
* Pyruvate <=> (S)-2-Acetolactate. (S)-2-Acetolactate + CO2 <=> 2 Pyruvate (R00226, EC 2.2.1.6). Catalysed by acetolactate synthase I/II/III large subunit: 130644320.
* 3-Methyl-2-oxobutanoic acid <=> L-Valine. L-Valine + 2-Oxoglutarate <=> 3-Methyl-2-oxobutanoic acid + L-Glutamate (R01214, EC 2.6.1.42). Catalysed by branched-chain amino acid aminotransferase: 130612563, 130612671.
* 2-Oxobutanoate <=> (S)-2-Aceto-2-hydroxybutanoate. Pyruvate + 2-Oxobutanoate <=> (S)-2-Aceto-2-hydroxybutanoate + CO2 (R08648, EC 2.2.1.6). Catalysed by acetolactate synthase I/II/III large subunit: 130644320.
* (S)-3-Methyl-2-oxopentanoic acid <=> L-Isoleucine. L-Isoleucine + 2-Oxoglutarate <=> (S)-3-Methyl-2-oxopentanoic acid + L-Glutamate (R02199, EC 2.6.1.42). Catalysed by branched-chain amino acid aminotransferase: 130612563, 130612671.
* L-Glutamate <=> L-Glutamyl-tRNA(Glu). tRNA(Glu) + L-Glutamate + ATP <=> L-Glutamyl-tRNA(Glu) + Diphosphate + AMP (R05578, EC 6.1.1.17). Catalysed by bifunctional glutamyl/prolyl-tRNA synthetase: 130642031.
* Riboflavin <=> FMN. ATP + Riboflavin <=> ADP + FMN (R00549, EC 2.7.1.26). Catalysed by riboflavin kinase: 130623342.
* FMN <=> FAD. ATP + FMN <=> Diphosphate + FAD (R00161, EC 2.7.7.2). Catalysed by FAD synthetase: 130635781, 130635793.
* 4-Hydroxybenzoate + all-trans-Polyprenyl diphosphate <=> 4-Hydroxy-3-polyprenylbenzoate. all-trans-Polyprenyl diphosphate + 4-Hydroxybenzoate <=> 4-Hydroxy-3-polyprenylbenzoate + Diphosphate (R05000, EC 2.5.1.39). Catalysed by 4-hydroxybenzoate polyprenyltransferase: 130655801.
* 2-Methoxy-6-all-trans-polyprenyl-1,4-benzoquinol <=> 5-Methoxy-2-methyl-3-(all-trans-polyprenyl)benzene-1,4-diol. S-Adenosyl-L-methionine + 2-Methoxy-6-all-trans-polyprenyl-1,4-benzoquinol <=> S-Adenosyl-L-homocysteine + 5-Methoxy-2-methyl-3-(all-trans-polyprenyl)benzene-1,4-diol (R09737, EC 2.1.1.201). Catalysed by 2-methoxy-6-polyprenyl-1,4-benzoquinol methylase: 130623330.
* 5-Methoxy-2-methyl-3-(all-trans-polyprenyl)benzene-1,4-diol <=> 3-Demethylubiquinol. 5-Methoxy-2-methyl-3-(all-trans-polyprenyl)benzene-1,4-diol + Reduced acceptor + Oxygen <=> 3-Demethylubiquinol + Acceptor + H2O (R12067, EC 1.14.99.60). Catalysed by 3-demethoxyubiquinol 3-hydroxylase: 130649460.
* D-Fructose 6-phosphate <=> D-Mannose 6-phosphate. D-Mannose 6-phosphate <=> D-Fructose 6-phosphate (R00772, EC 5.3.1.8). Catalysed by mannose-6-phosphate isomerase: 130636272.
* D-Mannose 6-phosphate <=> D-Mannose 1-phosphate (R01818, EC 5.4.2.8). Catalysed by phosphomannomutase: 130649455.
* D-Mannose 1-phosphate <=> GDP-mannose. GTP + D-Mannose 1-phosphate <=> Diphosphate + GDP-mannose (R00885, EC 2.7.7.13). Catalysed by mannose-1-phosphate guanylyltransferase: 130625500, 130641876.
* L-Methionine <=> S-Adenosyl-L-methionine. Orthophosphate + Diphosphate + S-Adenosyl-L-methionine <=> ATP + L-Methionine + H2O (R00177, EC 2.5.1.6). Catalysed by S-adenosylmethionine synthetase: 130628911, 130648037, 130653895.
* Phosphoenolpyruvate <=> 3-Phosphonopyruvate (R00661, EC 5.4.2.9). Catalysed by phosphoenolpyruvate phosphomutase: 130623412.
* 3-Phosphonopyruvate <=> Phosphonoacetaldehyde. 3-Phosphonopyruvate <=> Phosphonoacetaldehyde + CO2 (R04053, EC 4.1.1.82). Catalysed by phosphonopyruvate decarboxylase: 130629280.
* Amylose <=> Starch (R02110, EC 2.4.1.18). Catalysed by 1,4-alpha-glucan branching enzyme: 130628732.
* L-Aspartate <=> beta-Alanine. L-Aspartate <=> beta-Alanine + CO2 (R00489, EC 4.1.1.15). Catalysed by glutamate decarboxylase: 130622240, 130656218.
* Phenylpyruvate <=> L-Phenylalanine. L-Phenylalanine + 2-Oxoglutarate <=> Phenylpyruvate + L-Glutamate (R00694, EC 2.6.1.1, 2.6.1.5). Catalysed by tyrosine aminotransferase: 130614155; aspartate aminotransferase, cytoplasmic: 130644849, 130645968; aspartate aminotransferase, mitochondrial: 130613700.
* 24-Methylenecholesterol <=> 24-epi-Campesterol. 24-Methylenecholesterol + NADPH + H+ <=> 24-epi-Campesterol + NADP+ (R11096, EC 1.3.1.-). Catalysed by Delta24-sterol reductase: 130647125.
* trans,trans-Farnesyl diphosphate <=> ditrans,polycis-Polyprenyl diphosphate. trans,trans-Farnesyl diphosphate + n Isopentenyl diphosphate <=> ditrans,polycis-Polyprenyl diphosphate + n Diphosphate (R05556, EC 2.5.1.87). Catalysed by ditrans,polycis-polyprenyl diphosphate synthase: 130645433; dehydrodolichyl diphosphate syntase complex subunit NUS1: 130644521.
* trans,trans-Farnesyl diphosphate <=> all-trans-Decaprenyl diphosphate. trans,trans-Farnesyl diphosphate + 7 Isopentenyl diphosphate <=> all-trans-Decaprenyl diphosphate + 7 Diphosphate (R09249, EC 2.5.1.91). Catalysed by decaprenyl-diphosphate synthase subunit 1: 130621876; decaprenyl-diphosphate synthase subunit 2: 130655423.
* trans,trans-Farnesyl diphosphate <=> S-Farnesyl protein. trans,trans-Farnesyl diphosphate + Protein-cysteine <=> S-Farnesyl protein + Diphosphate (R09844, EC 2.5.1.58). Catalysed by protein farnesyltransferase subunit beta: 130640864; protein farnesyltransferase/geranylgeranyltransferase type-1 subunit alpha: 130644442.
* S-Farnesyl protein <=> Protein C-terminal S-farnesyl-L-cysteine. S-Farnesyl protein + H2O <=> Protein C-terminal S-farnesyl-L-cysteine + Peptide (R09845, EC 3.4.24.84). Catalysed by STE24 endopeptidase: 130644330; intramembrane prenyl-peptidase: 130653756.
* Protein C-terminal S-farnesyl-L-cysteine <=> Protein C-terminal S-farnesyl-L-cysteine methyl ester. S-Adenosyl-L-methionine + Protein C-terminal S-farnesyl-L-cysteine <=> S-Adenosyl-L-homocysteine + Protein C-terminal S-farnesyl-L-cysteine methyl ester (R04496, EC 2.1.1.100). Catalysed by protein-S-isoprenylcysteine O-methyltransferase: 130640907.
* Farnesylcysteine <=> 2-trans,6-trans-Farnesal. Farnesylcysteine + Oxygen + H2O <=> 2-trans,6-trans-Farnesal + L-Cysteine + Hydrogen peroxide (R09562, EC 1.8.3.5, 1.8.3.6). Catalysed by prenylcysteine oxidase / farnesylcysteine lyase: 130647675.
* Zymosterol <=> 5alpha-Cholest-8-en-3beta-ol. Zymosterol + NADPH + H+ <=> 5alpha-Cholest-8-en-3beta-ol + NADP+ (R07498, EC 1.3.1.72). Catalysed by Delta24-sterol reductase: 130647125.
* Acyl-carrier protein + Malonyl-CoA <=> Malonyl-[acyl-carrier protein]. Malonyl-CoA + Acyl-carrier protein <=> CoA + Malonyl-[acyl-carrier protein] (R01626, EC 2.3.1.39). Catalysed by [acyl-carrier-protein] S-malonyltransferase: 130612170, 130613820, 130614820, 130645137.
* Acetyl-CoA + Oxaloacetate <=> Citrate. ATP + Citrate + CoA <=> ADP + Orthophosphate + Acetyl-CoA + Oxaloacetate (R00352, EC 2.3.3.8). Catalysed by ATP citrate (pro-S)-lyase: 130622032.
* Acetyl-CoA <=> Malonyl-CoA. ATP + Acetyl-CoA + HCO3- <=> ADP + Orthophosphate + Malonyl-CoA (R00742, EC 6.4.1.2). Catalysed by acetyl-CoA carboxylase / biotin carboxylase 1: 130653735.
* Acetaldehyde <=> Acetate. Acetaldehyde + NAD+ + H2O <=> Acetate + NADH + H+ (R00710, EC 1.2.1.3). Catalysed by aldehyde dehydrogenase (NAD+): 130623873, 130623874, 130628842, 130634513, 130654314; aldehyde dehydrogenase family 9 member A1: 130612661; aldehyde dehydrogenase family 7 member A1: 130630849.
* Acetate <=> Acetyl-CoA. ATP + Acetate + CoA <=> AMP + Diphosphate + Acetyl-CoA (R00235, EC 6.2.1.1). Catalysed by acetyl-CoA synthetase: 130654262, 130656586.
* Propanoyl-CoA + Acetyl-CoA <=> 2-Methylacetoacetyl-CoA. Propanoyl-CoA + Acetyl-CoA <=> CoA + 2-Methylacetoacetyl-CoA (R00927, EC 2.3.1.16). Catalysed by acetyl-CoA acyltransferase 2: 130628899; acetyl-CoA acyltransferase: 130654713.
* trans-Cinnamate <=> Cinnamoyl-CoA. ATP + trans-Cinnamate + CoA <=> AMP + Diphosphate + Cinnamoyl-CoA (R02255, EC 6.2.1.12). Catalysed by 4-coumarate--CoA ligase: 130641237, 130641298, 130642241.
* p-Coumaroyl-CoA <=> p-Coumaroyl quinic acid. p-Coumaroyl-CoA + Quinate <=> CoA + p-Coumaroyl quinic acid (R07432, EC 2.3.1.133). Catalysed by shikimate O-hydroxycinnamoyltransferase: 130636699, 130647513.
* Caffeoyl-CoA <=> Chlorogenate. Caffeoyl-CoA + Quinate <=> CoA + Chlorogenate (R01945, EC 2.3.1.133). Catalysed by shikimate O-hydroxycinnamoyltransferase: 130636699, 130647513.
* Very-long-chain acyl-CoA + Malonyl-CoA <=> Very-long-chain 3-oxoacyl-CoA. Very-long-chain acyl-CoA + Malonyl-CoA <=> Very-long-chain 3-oxoacyl-CoA + CO2 + CoA (R10825, EC 2.3.1.199). Catalysed by elongation of very long chain fatty acids protein 4: 130613334, 130647934, 130662640.
* Malonyl-CoA <=> Dodecanoyl-[acyl-carrier protein]. Malonyl-CoA + Acetyl-CoA <=> Dodecanoyl-[acyl-carrier protein] (R11671). Catalysed by [acyl-carrier-protein] S-malonyltransferase: 130612170, 130613820, 130614820, 130645137.
* 4-Hydroxybenzoate + all-trans-Nonaprenyl diphosphate <=> 3-Nonaprenyl-4-hydroxybenzoate. all-trans-Nonaprenyl diphosphate + 4-Hydroxybenzoate <=> Diphosphate + 3-Nonaprenyl-4-hydroxybenzoate (R07273, EC 2.5.1.39). Catalysed by 4-hydroxybenzoate polyprenyltransferase: 130655801.
* L-Aspartate <=> Oxaloacetate. L-Aspartate + 2-Oxoglutarate <=> Oxaloacetate + L-Glutamate (R00355, EC 2.6.1.1). Catalysed by aspartate aminotransferase, cytoplasmic: 130644849, 130645968; aspartate aminotransferase, mitochondrial: 130613700.
* Pyruvate <=> Phosphoenolpyruvate. ATP + Pyruvate <=> ADP + Phosphoenolpyruvate (R00200, EC 2.7.1.40). Catalysed by pyruvate kinase: 130656660.
* Pyruvate <=> Acetyl-CoA. Pyruvate + CoA + NAD+ <=> Acetyl-CoA + CO2 + NADH + H+ (R00209, EC 1.2.1.104). Catalysed by pyruvate dehydrogenase E1 component subunit alpha: 130644968; pyruvate dehydrogenase E1 component subunit beta: 130625637; dihydrolipoyl dehydrogenase: 130655751; pyruvate dehydrogenase E2 component (dihydrolipoyllysine-residue acetyltransferase): 130647410.
* Oxaloacetate <=> Phosphoenolpyruvate. GTP + Oxaloacetate <=> GDP + Phosphoenolpyruvate + CO2 (R00431, EC 4.1.1.32). Catalysed by phosphoenolpyruvate carboxykinase (GTP): 130614363.
* Oxaloacetate <=> Phosphoenolpyruvate. ITP + Oxaloacetate <=> IDP + Phosphoenolpyruvate + CO2 (R00726, EC 4.1.1.32). Catalysed by phosphoenolpyruvate carboxykinase (GTP): 130614363.
* Caffeate <=> Caffeoyl-CoA. ATP + Caffeate + CoA <=> AMP + Diphosphate + Caffeoyl-CoA (R01943, EC 6.2.1.12). Catalysed by 4-coumarate--CoA ligase: 130641237, 130641298, 130642241.
* Ferulate <=> Feruloyl-CoA. ATP + Ferulate + CoA <=> AMP + Diphosphate + Feruloyl-CoA (R02194, EC 6.2.1.12). Catalysed by 4-coumarate--CoA ligase: 130641237, 130641298, 130642241.
* Sinapyl alcohol <=> Syringyl lignin (R03919, EC 1.11.1.7). Catalysed by peroxiredoxin 6: 130612117.
* Sinapate <=> Sinapoyl-CoA. ATP + Sinapate + CoA <=> AMP + Diphosphate + Sinapoyl-CoA (R02221, EC 6.2.1.12). Catalysed by 4-coumarate--CoA ligase: 130641237, 130641298, 130642241.
* 5-Hydroxyferulic acid <=> 5-Hydroxyferuloyl-CoA. 5-Hydroxyferulic acid + CoA + ATP <=> 5-Hydroxyferuloyl-CoA + AMP + Diphosphate (R06583, EC 6.2.1.12). Catalysed by 4-coumarate--CoA ligase: 130641237, 130641298, 130642241.
* Dopamine <=> 3,4-Dihydroxyphenylacetaldehyde. Dopamine + H2O + Oxygen <=> 3,4-Dihydroxyphenylacetaldehyde + Ammonia + Hydrogen peroxide (R04300, EC 1.4.3.21, 1.4.3.4). Catalysed by monoamine oxidase: 130644454; primary-amine oxidase: 130646040, 130657474.
* L-Tyrosine <=> 3,4-Dihydroxy-L-phenylalanine. L-Tyrosine + Oxygen <=> 3,4-Dihydroxy-L-phenylalanine + H2O (R00731, EC 1.14.18.1). Catalysed by tyrosinase: 130639731, 130639757, 130642685, 130642711, 130650855.
* L-Tyrosine <=> 3-(4-Hydroxyphenyl)pyruvate. L-Tyrosine + 2-Oxoglutarate <=> 3-(4-Hydroxyphenyl)pyruvate + L-Glutamate (R00734, EC 2.6.1.1, 2.6.1.5). Catalysed by tyrosine aminotransferase: 130614155; aspartate aminotransferase, cytoplasmic: 130644849, 130645968; aspartate aminotransferase, mitochondrial: 130613700.
* Tyramine <=> Dopamine. Tyramine + Oxygen + NADH + H+ <=> Dopamine + NAD+ + H2O (R02383, EC 1.14.18.1). Catalysed by tyrosinase: 130639731, 130639757, 130642685, 130642711, 130650855.
* Coniferyl alcohol <=> Guaiacyl lignin (R02596, EC 1.11.1.7). Catalysed by peroxiredoxin 6: 130612117.
* 4-Coumaryl alcohol <=> p-Hydroxyphenyl lignin (R04007, EC 1.11.1.7). Catalysed by peroxiredoxin 6: 130612117.
* Dimethylallyl diphosphate <=> tRNA containing 6-isopentenyladenosine. Dimethylallyl diphosphate + tRNA adenine <=> Diphosphate + tRNA containing 6-isopentenyladenosine (R01122, EC 2.5.1.75). Catalysed by tRNA dimethylallyltransferase: 130648005, 130650114.
* Menaquinol <=> 2,3-Epoxymenaquinone. 2,3-Epoxymenaquinone + Gla protein + H2O <=> Menaquinol + Gla protein precursor + CO2 + Oxygen (R09991, EC 4.1.1.90). Catalysed by vitamin K-dependent gamma-carboxylase: 130640948.
* Menaquinone <=> 2,3-Epoxymenaquinone. 2,3-Epoxymenaquinone + Dithiothreitol <=> Menaquinone + Oxidized dithiothreitol + H2O (R09992, EC 1.17.4.4). Catalysed by vitamin-K-epoxide reductase (warfarin-sensitive): 130645204.
* Phylloquinone <=> Vitamin K1 epoxide. Phylloquinone + Oxidized dithiothreitol + H2O <=> Vitamin K1 epoxide + Dithiothreitol (R03511, EC 1.17.4.4). Catalysed by vitamin-K-epoxide reductase (warfarin-sensitive): 130645204.
* Phylloquinol <=> Vitamin K1 epoxide. Gla protein + Vitamin K1 epoxide + H2O <=> Gla protein precursor + Phylloquinol + CO2 + Oxygen (R05144, EC 4.1.1.90). Catalysed by vitamin K-dependent gamma-carboxylase: 130640948.
* 2-Oxoglutarate <=> Succinyl-CoA. 2-Oxoglutarate + CoA + NAD+ <=> Succinyl-CoA + CO2 + NADH + H+ (R08549, EC 1.2.1.105). Catalysed by 2-oxoglutarate dehydrogenase E1 component: 130647698; dihydrolipoyl dehydrogenase: 130655751; 2-oxoglutarate dehydrogenase E2 component (dihydrolipoamide succinyltransferase): 130656610.
* L-Glutamate <=> L-Glutamyl 5-phosphate. ATP + L-Glutamate <=> ADP + L-Glutamyl 5-phosphate (R00239, EC 2.7.2.11). Catalysed by delta-1-pyrroline-5-carboxylate synthetase: 130645249.
* Uroporphyrinogen I <=> Coproporphyrinogen I. Uroporphyrinogen I <=> Coproporphyrinogen I + 4 CO2 (R04972, EC 4.1.1.37). Catalysed by uroporphyrinogen decarboxylase: 130630627.
* Coproporphyrinogen III <=> Coproporphyrin III. Coproporphyrinogen III + 3 Oxygen <=> Coproporphyrin III + 3 Hydrogen peroxide (R04178, EC 1.3.3.15). Catalysed by protoporphyrinogen/coproporphyrinogen III oxidase: 130636340.
* Heme <=> Heme O. Heme + H2O + trans,trans-Farnesyl diphosphate <=> Heme O + Diphosphate (R07411, EC 2.5.1.141). Catalysed by heme o synthase: 130648946.
* Heme O <=> Heme A. Heme O + H2O + 2 Acceptor <=> Heme A + 2 Reduced acceptor (R07412, EC 1.17.99.9). Catalysed by heme a synthase: 130645322.
* 3-Phospho-D-glycerate <=> 3-Phospho-D-glyceroyl phosphate. ATP + 3-Phospho-D-glycerate <=> ADP + 3-Phospho-D-glyceroyl phosphate (R01512, EC 2.7.2.3). Catalysed by phosphoglycerate kinase: 130655493.
* 3-Phospho-D-glycerate <=> 3-Phosphonooxypyruvate. 3-Phospho-D-glycerate + NAD+ <=> 3-Phosphonooxypyruvate + NADH + H+ (R01513, EC 1.1.1.95). Catalysed by D-3-phosphoglycerate dehydrogenase / 2-oxoglutarate reductase: 130621698.
* L-Serine <=> Pyruvate. L-Serine <=> Pyruvate + Ammonia (R00220, EC 4.3.1.17, 4.3.1.19). Catalysed by threonine dehydratase: 130649031, 130649401; L-serine/L-threonine ammonia-lyase: 130648849.
* L-Serine <=> O-Phospho-L-serine. O-Phospho-L-serine + H2O <=> L-Serine + Orthophosphate (R00582, EC 3.1.3.3). Catalysed by phosphoserine phosphatase: 130624035.
* O-Phospho-L-serine <=> 3-Phosphonooxypyruvate. O-Phospho-L-serine + 2-Oxoglutarate <=> 3-Phosphonooxypyruvate + L-Glutamate (R04173, EC 2.6.1.52). Catalysed by phosphoserine aminotransferase: 130656784.
* L-Serine <=> L-Cysteine. L-Serine + Hydrogen sulfide <=> L-Cysteine + H2O (R00891, EC 4.2.1.22). Catalysed by cystathionine beta-synthase: 130636287.
* L-Serine <=> L-Cystathionine. L-Serine + L-Homocysteine <=> L-Cystathionine + H2O (R01290, EC 4.2.1.22). Catalysed by cystathionine beta-synthase: 130636287.
* L-Cystathionine <=> L-Cysteine. L-Cystathionine + H2O <=> L-Cysteine + Ammonia + 2-Oxobutanoate (R01001, EC 4.4.1.1). Catalysed by cystathionine gamma-lyase: 130630450.
* L-Cystathionine <=> L-Homocysteine. L-Cystathionine + H2O <=> L-Homocysteine + Ammonia + Pyruvate (R01286, EC 4.4.1.13). Catalysed by kynurenine---oxoglutarate transaminase / cysteine-S-conjugate beta-lyase / glutamine---phenylpyruvate transaminase: 130612522.
* L-Homocysteine <=> L-Methionine. 5-Methyltetrahydrofolate + L-Homocysteine <=> Tetrahydrofolate + L-Methionine (R00946, EC 2.1.1.13). Catalysed by 5-methyltetrahydrofolate--homocysteine methyltransferase: 130657972.
* 2-Oxo-5-methylthiopentanoic acid <=> Homomethionine. 2-Oxo-5-methylthiopentanoic acid + L-Amino acid <=> Homomethionine + 2-Oxo acid (R08622, EC 2.6.1.-). Catalysed by branched-chain amino acid aminotransferase: 130612563, 130612671.
* L-Homocysteine <=> L-Methionine. Betaine + L-Homocysteine <=> N,N-Dimethylglycine + L-Methionine (R02821, EC 2.1.1.5). Catalysed by betaine-homocysteine S-methyltransferase: 130640717, 130640969, 130641098, 130645044, 130649193.
* L-Homocysteine <=> L-Methionine. S-Methyl-L-methionine + L-Homocysteine <=> 2 L-Methionine (R11063, EC 2.1.1.10). Catalysed by homocysteine S-methyltransferase: 130636365.
* D-Glycerate <=> 2-Phospho-D-glycerate. D-Glycerate + ATP <=> 2-Phospho-D-glycerate + ADP (R08572, EC 2.7.1.165). Catalysed by glycerate 2-kinase: 130621130.
* 2-Phospho-D-glycerate <=> Phosphoenolpyruvate. 2-Phospho-D-glycerate <=> Phosphoenolpyruvate + H2O (R00658, EC 4.2.1.11). Catalysed by enolase 1/2/3: 130614559; enolase 4: 130645310.
* 2-Phospho-D-glycerate <=> 3-Phospho-D-glycerate (R01518, EC 5.4.2.12). Catalysed by 2,3-bisphosphoglycerate-independent phosphoglycerate mutase: 130644815.
* Ammonia <=> L-Glutamine. L-Glutamine + H2O <=> L-Glutamate + Ammonia (R00256, EC 6.3.5.5). Catalysed by carbamoyl-phosphate synthase / aspartate carbamoyltransferase / dihydroorotase: 130653926.
* L-Proline <=> (S)-1-Pyrroline-5-carboxylate. L-Proline + NAD+ <=> (S)-1-Pyrroline-5-carboxylate + NADH + H+ (R01248, EC 1.5.1.2). Catalysed by pyrroline-5-carboxylate reductase: 130645130, 130654439.
* L-Proline <=> (S)-1-Pyrroline-5-carboxylate. L-Proline + NADP+ <=> (S)-1-Pyrroline-5-carboxylate + NADPH + H+ (R01251, EC 1.5.1.2). Catalysed by pyrroline-5-carboxylate reductase: 130645130, 130654439.
* L-Proline <=> (S)-1-Pyrroline-5-carboxylate. L-Proline + Quinone <=> (S)-1-Pyrroline-5-carboxylate + Hydroquinone (R01253, EC 1.5.5.2). Catalysed by proline dehydrogenase: 130622928.
* ATP + Glycerol <=> ADP + sn-Glycerol 3-phosphate (R00847, EC 2.7.1.30). Catalysed by glycerol kinase: 130630574, 130654702.
* ATP + Glycerone <=> ADP + Glycerone phosphate (R01011, EC 2.7.1.29). Catalysed by triose/dihydroxyacetone kinase / FAD-AMP lyase (cyclizing): 130656850.
* ADP <=> ATP. ATP + H2O <=> ADP + Orthophosphate (R00086, EC 3.6.1.15, 3.6.1.5). Catalysed by apyrase: 130613749, 130644643, 130656709; nucleoside-triphosphatase: 130641805.
* ATP + 1-Acylglycerol <=> ADP + 1-Acyl-sn-glycerol 3-phosphate (R02757, EC 2.7.1.94). Catalysed by acylglycerol kinase: 130656067.
* Links 1-Acylglycerol and Glycerol. 1-Acylglycerol + H2O <=> Glycerol + Fatty acid (R01351, EC 3.1.1.23). Catalysed by abhydrolase domain-containing protein 16A: 130612433.
* Links D-Glyceraldehyde and D-Glycerate. D-Glyceraldehyde + NAD+ + H2O <=> D-Glycerate + NADH + H+ (R01752, EC 1.2.1.3). Catalysed by aldehyde dehydrogenase (NAD+): 130623873, 130623874, 130628842, 130634513, 130654314; aldehyde dehydrogenase family 9 member A1: 130612661; aldehyde dehydrogenase family 7 member A1: 130630849.
* Links Triacylglycerol and 1,2-Diacyl-sn-glycerol. Triacylglycerol + H2O <=> 1,2-Diacyl-sn-glycerol + Fatty acid (R02250, EC 3.1.1.3). Catalysed by pancreatic triacylglycerol lipase: 130625969; pancreatic lipase-related protein 1: 130630413; pancreatic lipase-related protein 2: 130645256, 130646060; gastric triacylglycerol lipase: 130654377, 130654987; patatin-like phospholipase domain-containing protein 2: 130612278, 130662643.
* 1,2-Diacyl-sn-glycerol <=> Phosphatidate. Phosphatidate + H2O <=> 1,2-Diacyl-sn-glycerol + Orthophosphate (R02239, EC 3.1.3.4). Catalysed by phospholipid phosphatase: 130628617, 130630317, 130630614, 130630633; phosphatidate phosphatase LPIN: 130647281, 130648310.
* Phosphatidylserine <=> Phosphatidylethanolamine. Phosphatidylserine <=> Phosphatidylethanolamine + CO2 (R02055, EC 4.1.1.65). Catalysed by phosphatidylserine decarboxylase: 130641326.
* Phosphatidylethanolamine <=> Phosphatidate. Phosphatidylethanolamine + H2O <=> Ethanolamine + Phosphatidate (R02051, EC 3.1.4.4). Catalysed by phospholipase D1/2: 130654971; phospholipase D3/4: 130629459.
* Phosphatidate <=> CDP-diacylglycerol. CTP + Phosphatidate <=> Diphosphate + CDP-diacylglycerol (R01799, EC 2.7.7.41). Catalysed by phosphatidate cytidylyltransferase: 130629156.

Name of this pathway: Biosynthesis of secondary metabolites - Hydractinia symbiolongicarpus
KEGG pathway hsy01110
Class: Pathway map
